Generic genome-scale metabolic model of Homo sapiens (QuantitativeBiology/ai-hackathon-humangem): Beta oxidation of odd-chain fatty acids (mitochondrial)
Organism: Homo sapiens
38 reactions and 11 genes.

1. medium-chain acyl-CoA dehydrogenase (heneicosanoyl-CoA) (MAR03170), EC 1.3.8.7, 1.3.8.8, 1.3.8.9, 1.3.99.-
   FAD + heneicosanoyl-CoA → (2E)-heneicosenoyl-CoA + FADH2  (mitochondria)
   Genes: ACADVL or ACADL or ACADM or ACAD9

2. hydroxyacyl-CoA dehydrogenase trifunctional multienzyme complex ((2E)-heneicosenoyl-CoA) (MAR03171), EC 4.2.1.17
   (2E)-heneicosenoyl-CoA + H2O → 3-hydroxyheneicosanoyl-CoA  (mitochondria)
   Genes: HADHA

3. 3-hydroxyacyl-CoA dehydrogenase (3-hydroxyheneicosanoyl-CoA) (MAR03172), EC 1.1.1.35, 1.1.1.211
   3-hydroxyheneicosanoyl-CoA + NAD+ → 3-oxoheneicosanoyl-CoA + H+ + NADH  (mitochondria)
   Genes: HSD17B10 and HADHA and HADH

4. acetyl-CoA C-acyltransferase (3-oxoheneicosanoyl-CoA) (MAR03173), EC 2.3.1.16, 1.1.1.211
   3-oxoheneicosanoyl-CoA + CoA → acetyl-CoA + nonadecanoyl-CoA  (mitochondria)
   Genes: HADHA and HADHB and ACAA2

5. medium-chain acyl-CoA dehydrogenase (nonadecanoyl-CoA) (MAR03174), EC 1.3.8.7, 1.3.8.8, 1.3.8.9, 1.3.99.-
   FAD + nonadecanoyl-CoA → (2E)-nonadecenoyl-CoA + FADH2  (mitochondria)
   Genes: ACADVL or ACADL or ACADM or ACAD9

6. hydroxyacyl-CoA dehydrogenase trifunctional multienzyme complex ((2E)-nonadecenoyl-CoA) (MAR03175), EC 4.2.1.17
   (2E)-nonadecenoyl-CoA + H2O → 3-hydroxynonadecanoyl-CoA  (mitochondria)
   Genes: HADHA

7. 3-hydroxyacyl-CoA dehydrogenase (3-hydroxynonadecanoyl-CoA) (MAR03176), EC 1.1.1.35, 1.1.1.211
   3-hydroxynonadecanoyl-CoA + NAD+ → 3-oxononadecanoyl-CoA + H+ + NADH  (mitochondria)
   Genes: HSD17B10 and HADHA and HADH

8. acetyl-CoA C-acyltransferase (3-oxononadecanoyl-CoA) (MAR03177), EC 2.3.1.16, 1.1.1.211
   3-oxononadecanoyl-CoA + CoA → acetyl-CoA + heptadecanoyl-CoA  (mitochondria)
   Genes: HADHA and HADHB and ACAA2

9. medium-chain acyl-CoA dehydrogenase (heptadecanoyl-CoA) (MAR03178), EC 1.3.8.7, 1.3.8.8, 1.3.8.9, 1.3.99.-
   FAD + heptadecanoyl-CoA → (2E)-heptadecenoyl-CoA + FADH2  (mitochondria)
   Genes: ACADVL or ACADL or ACADM or ACAD9

10. hydroxyacyl-CoA dehydrogenase trifunctional multienzyme complex ((2E)-heptadecenoyl-CoA) (MAR03179), EC 4.2.1.17
   (2E)-heptadecenoyl-CoA + H2O → 3-hydroxyheptadecanoyl-CoA  (mitochondria)
   Genes: HADHA

11. 3-hydroxyacyl-CoA dehydrogenase (3-hydroxyheptadecanoyl-CoA) (MAR03180), EC 1.1.1.35, 1.1.1.211
   3-hydroxyheptadecanoyl-CoA + NAD+ → 3-oxoheptadecanoyl-CoA + H+ + NADH  (mitochondria)
   Genes: HSD17B10 and HADHA and HADH

12. acetyl-CoA C-acyltransferase (3-oxoheptadecanoyl-CoA) (MAR03181), EC 2.3.1.16, 1.1.1.211
   3-oxoheptadecanoyl-CoA + CoA → acetyl-CoA + pentadecanoyl-CoA  (mitochondria)
   Genes: HADHA and HADHB and ACAA2

13. medium-chain acyl-CoA dehydrogenase (pentadecanoyl-CoA) (MAR03182), EC 1.3.8.7, 1.3.8.8, 1.3.8.9, 1.3.99.-
   FAD + pentadecanoyl-CoA → (2E)-pentadecenoyl-CoA + FADH2  (mitochondria)
   Genes: ACADVL or ACADL or ACADM or ACAD9

14. hydroxyacyl-CoA dehydrogenase trifunctional multienzyme complex ((2E)-pentadecenoyl-CoA) (MAR03183), EC 4.2.1.17
   (2E)-pentadecenoyl-CoA + H2O → 3-hydroxypentadecanoyl-CoA  (mitochondria)
   Genes: HADHA

15. 3-hydroxyacyl-CoA dehydrogenase (3-hydroxypentadecanoyl-CoA) (MAR03184), EC 1.1.1.35, 1.1.1.211
   3-hydroxypentadecanoyl-CoA + NAD+ → 3-oxopentadecanoyl-CoA + H+ + NADH  (mitochondria)
   Genes: HSD17B10 and HADHA and HADH

16. acetyl-CoA C-acyltransferase (3-oxopentadecanoyl-CoA) (MAR03185), EC 2.3.1.16, 1.1.1.211
   3-oxopentadecanoyl-CoA + CoA → acetyl-CoA + tridecanoyl-CoA  (mitochondria)
   Genes: HADHA and HADHB and ACAA2

17. medium-chain acyl-CoA dehydrogenase (tridecanoyl-CoA) (MAR03186), EC 1.3.8.7, 1.3.8.8, 1.3.8.9, 1.3.99.-
   FAD + tridecanoyl-CoA → (2E)-tridecenoyl-CoA + FADH2  (mitochondria)
   Genes: ACADVL or ACADL or ACADM or ACAD9

18. hydroxyacyl-CoA dehydrogenase trifunctional multienzyme complex ((2E)-tridecenoyl-CoA) (MAR03187), EC 4.2.1.17
   (2E)-tridecenoyl-CoA + H2O → 3-hydroxytridecanoyl-CoA  (mitochondria)
   Genes: HADHA

19. 3-hydroxyacyl-CoA dehydrogenase (3-hydroxytridecanoyl-CoA) (MAR03188), EC 1.1.1.35, 1.1.1.211
   3-hydroxytridecanoyl-CoA + NAD+ → 3-oxotridecanoyl-CoA + H+ + NADH  (mitochondria)
   Genes: HSD17B10 and HADHA and HADH

20. acetyl-CoA C-acyltransferase (3-oxotridecanoyl-CoA) (MAR03189), EC 2.3.1.16, 1.1.1.211
   3-oxotridecanoyl-CoA + CoA → acetyl-CoA + undecanoyl-CoA  (mitochondria)
   Genes: HADHA and HADHB and ACAA2

21. medium-chain acyl-CoA dehydrogenase (undecanoyl-CoA) (MAR03190), EC 1.3.8.7, 1.3.99.-
   FAD + undecanoyl-CoA → (2E)-undecenoyl-CoA + FADH2  (mitochondria)
   Genes: ACADM or ACAD9

22. enoyl-CoA hydratase ((2E)-undecenoyl-CoA) (MAR03191), EC 4.2.1.17
   (2E)-undecenoyl-CoA + H2O → 3-hydroxyundecanoyl-CoA  (mitochondria)
   Genes: HADHA or ECHS1

23. 3-hydroxyacyl-CoA dehydrogenase (3-hydroxyundecanoyl-CoA) (MAR03192), EC 1.1.1.35, 1.1.1.211
   3-hydroxyundecanoyl-CoA + NAD+ → 3-oxoundecanoyl-CoA + H+ + NADH  (mitochondria)
   Genes: HSD17B10 and HADHA and HADH

24. acetyl-CoA C-acyltransferase (3-oxoundecanoyl-CoA) (MAR03193), EC 2.3.1.16, 1.1.1.211
   3-oxoundecanoyl-CoA + CoA → acetyl-CoA + nonanoyl-CoA  (mitochondria)
   Genes: HADHA and HADHB and ACAA2

25. medium-chain acyl-CoA dehydrogenase (nonanoyl-CoA) (MAR03194), EC 1.3.8.7, 1.3.99.-
   FAD + nonanoyl-CoA → (2E)-nonenoyl-CoA + FADH2  (mitochondria)
   Genes: ACADM or ACAD9

26. enoyl-CoA hydratase ((2E)-nonenoyl-CoA) (MAR03195), EC 4.2.1.17
   (2E)-nonenoyl-CoA + H2O → 3-hydroxynonanoyl-CoA  (mitochondria)
   Genes: HADHA or ECHS1

27. 3-hydroxyacyl-CoA dehydrogenase (3-hydroxynonanoyl-CoA) (MAR03196), EC 1.1.1.35, 1.1.1.211
   3-hydroxynonanoyl-CoA + NAD+ → 3-oxononanoyl-CoA + H+ + NADH  (mitochondria)
   Genes: HSD17B10 and HADHA and HADH

28. acetyl-CoA C-acyltransferase (3-oxononanoyl-CoA) (MAR03197), EC 2.3.1.16, 1.1.1.211
   3-oxononanoyl-CoA + CoA → acetyl-CoA + heptanoyl-CoA  (mitochondria)
   Genes: HADHA and HADHB and ACAA2

29. medium-chain acyl-CoA dehydrogenase (heptanoyl-CoA) (MAR03198), EC 1.3.8.7, 1.3.99.-
   FAD + heptanoyl-CoA → (2E)-heptenoyl-CoA + FADH2  (mitochondria)
   Genes: ACADM or ACAD9

30. enoyl-CoA hydratase ((2E)-heptenoyl-CoA) (MAR03199), EC 4.2.1.17
   (2E)-heptenoyl-CoA + H2O → 3-hydroxyheptanoyl-CoA  (mitochondria)
   Genes: HADHA or ECHS1

31. 3-hydroxyacyl-CoA dehydrogenase (3-hydroxyheptanoyl-CoA) (MAR03200), EC 1.1.1.35, 1.1.1.211
   3-hydroxyheptanoyl-CoA + NAD+ → 3-oxoheptanoyl-CoA + H+ + NADH  (mitochondria)
   Genes: HSD17B10 and HADHA and HADH

32. acetyl-CoA C-acyltransferase (3-oxoheptanoyl-CoA) (MAR03201), EC 2.3.1.16, 1.1.1.211
   3-oxoheptanoyl-CoA + CoA → acetyl-CoA + pentanoyl-CoA  (mitochondria)
   Genes: HADHA and HADHB and ACAA2

33. acyl-CoA dehydrogenase short/branched chain (pentanoyl-CoA) (MAR03202), EC 1.3.8.5
   FAD + pentanoyl-CoA → (2E)-pentenoyl-CoA + FADH2  (mitochondria)
   Genes: ACADSB

34. enoyl-CoA hydratase, short chain ((2E)-pentenoyl-CoA) (MAR03203), EC 4.2.1.17
   (2E)-pentenoyl-CoA + H2O → 3-hydroxypentanoyl-CoA  (mitochondria)
   Genes: ECHS1

35. 3-hydroxyacyl-CoA dehydrogenase (3-hydroxypentanoyl-CoA) (MAR03204), EC 1.1.1.35, 1.1.1.211
   3-hydroxypentanoyl-CoA + NAD+ → 3-oxopentanoyl-CoA + H+ + NADH  (mitochondria)
   Genes: HSD17B10 and HADHA and HADH

36. acetyl-CoA:propanoyl-CoA 2-C-acetyltransferase (MAR03205), EC 2.3.1.16, 1.1.1.211
   3-oxopentanoyl-CoA + CoA → acetyl-CoA + propanoyl-CoA  (mitochondria)
   Genes: HADHA and HADHB and ACAA2

37. (10Z)-heptadecenoyl-CoA oxidation (MAR03396)
   (10Z)-heptadecenoyl-CoA + 7 CoA + 6 FAD + 7 H2O + 7 NAD+ → 7 acetyl-CoA + 6 FADH2 + 7 H+ + 7 NADH + propanoyl-CoA  (mitochondria)

38. 9-heptadecenoyl-CoA oxidation (MAR03397)
   9-heptadecenoyl-CoA + 7 CoA + 6 FAD + 7 H2O + 7 NAD+ → 7 acetyl-CoA + 6 FADH2 + 7 H+ + 7 NADH + propanoyl-CoA  (mitochondria)